Phenylalanine metabolism in Streptococcus mutans N66
Subsystem of AGORA2 Streptococcus mutans N66, a genome-scale metabolic model of Streptococcus mutans N66, version 2.01. It holds 12 reactions and 19 genes.

1. 3-deoxy-D-arabino-heptulosonate 7-phosphate synthetase (DDPA), EC 4.1.2.15
   D-Erythrose 4-phosphate + Water + Phosphoenolpyruvate → 2-Dehydro-3-deoxy-D-arabino-heptonate 7-phosphate + hydrogenphosphate  (cytosol)

2. 3-dehydroquinate synthase (DHQS), EC 4.2.3.4
   2-Dehydro-3-deoxy-D-arabino-heptonate 7-phosphate → 3-Dehydroquinate + hydrogenphosphate  (cytosol)
   Genes: WP_002261933.1 or SMU76_RS07705

3. 3-dehydroquinate dehydratase, irreversible (DHQTi), EC 4.2.1.10
   3-Dehydroquinate → 3-Dehydroshikimate + Water  (cytosol)
   Genes: SMU76_RS07695 or WP_002265023.1

4. shikimate dehydrogenase (SHK3Dr), EC 1.1.1.25
   3-Dehydroshikimate + proton + Nicotinamide adenine dinucleotide phosphate - reduced ⇌ Nicotinamide adenine dinucleotide phosphate + Shikimate  (cytosol)
   Genes: SMU76_RS07700 or WP_002261932.1

5. shikimate kinase (SHKK), EC 2.7.1.71
   ATP + Shikimate → ADP + proton + Shikimate 5-phosphate  (cytosol)
   Genes: 857124.3.418_1.peg

6. 3-phosphoshikimate 1-carboxyvinyltransferase (PSCVT), EC 2.5.1.19
   Phosphoenolpyruvate + Shikimate 5-phosphate ⇌ 5-O-(1-Carboxyvinyl)-3-phosphoshikimate + hydrogenphosphate  (cytosol)
   Genes: 857124.3.419_6.peg

7. chorismate synthase (CHORS), EC 4.2.3.5
   5-O-(1-Carboxyvinyl)-3-phosphoshikimate → chorismate + hydrogenphosphate  (cytosol)
   Genes: 857124.3.422.peg

8. chorismate mutase (CHORM), EC 5.4.99.5
   chorismate → Prephenate  (cytosol)
   Genes: 857124.3.1066_10.peg or 857124.3.1649_10.peg

9. L-arogenate:2-oxoglutarate aminotransferase (LARGNAT), EC 2.6.1.57
   L-Arogenate + Oxaloacetate ⇌ L-aspartate + Prephenate  (cytosol)
   Genes: 857124.3.1664_20.peg or 857124.3.337_21.peg or 857124.3.529_21.peg or 857124.3.608_21.peg or 857124.3.881_18.peg

10. prephenate dehydratase (PPNDH), EC 4.2.1.51
   proton + Prephenate → Carbon dioxide + Water + keto-phenylpyruvate  (cytosol)
   Genes: 857124.3.417_13.peg

11. Phenylalanine Transaminase (PHETA1), EC 2.6.1.1, 2.6.1.42, 2.6.1.5, 2.6.1.57, 2.6.1.58, 2.6.1.9
   2-Oxoglutarate + L-phenylalanine ⇌ L-glutamate + keto-phenylpyruvate  (cytosol)
   Genes: 857124.3.1664_20.peg or 857124.3.337_21.peg or 857124.3.529_21.peg or 857124.3.608_21.peg or 857124.3.881_18.peg

12. L-Phenylalanine Carboxy-Lyase (PHYCBOXL), EC 4.1.1.28, 4.1.1.53
   proton + L-phenylalanine → Carbon dioxide + 2-phenylethanamine  (cytosol)
   Genes: WP_002275040.1 or SMU76_RS08390